A KEGG organism pathway
Organism: Brachyspira intermedia (Prokaryotes > Bacteria > Spirochaetota > Brachyspira) (part 3 of 5)
Projected from a reference pathway through KEGG orthologs, so not all of it need apply to this organism.

## Reaction sequence 39 (genes listed for only part of it)
(7) New starting compound: UDP <=> dUDP. dUDP + Thioredoxin disulfide + H2O <=> Thioredoxin + UDP (R02018, EC 1.17.4.1). Catalysed by ribonucleoside-diphosphate reductase alpha chain: nrdA; ribonucleoside-diphosphate reductase beta chain: nrdB.
(8) dUDP <=> dUTP. Reaction R02331. No gene is listed for this step.

## Reaction sequence 40 (genes listed for only part of it)
(1) GTP <=> (8S)-3',8-Cyclo-7,8-dihydroguanosine 5'-triphosphate. GTP + S-Adenosyl-L-methionine + Reduced acceptor <=> (8S)-3',8-Cyclo-7,8-dihydroguanosine 5'-triphosphate + 5'-Deoxyadenosine + L-Methionine + Acceptor (R09394, EC 4.1.99.22). Catalysed by GTP 3',8-cyclase: moaA (Bint_1384).
(2) (8S)-3',8-Cyclo-7,8-dihydroguanosine 5'-triphosphate <=> Precursor Z. (8S)-3',8-Cyclo-7,8-dihydroguanosine 5'-triphosphate + H2O <=> Precursor Z + Diphosphate (R11372, EC 4.6.1.17). Catalysed by cyclic pyranopterin monophosphate synthase: moaC (Bint_1385).
(3) Precursor Z <=> Molybdopterin. Reaction R09395. No gene is listed for this step.
(4) Molybdopterin <=> Adenylated molybdopterin. ATP + Molybdopterin <=> Diphosphate + Adenylated molybdopterin (R09726, EC 2.7.7.75). Catalysed by molybdopterin adenylyltransferase: mogA (Bint_1380).
(5) Adenylated molybdopterin <=> Molybdoenzyme molybdenum cofactor. Adenylated molybdopterin + Molybdate <=> Molybdoenzyme molybdenum cofactor + AMP + H2O (R09735, EC 2.10.1.1). Catalysed by molybdopterin molybdotransferase: moeA (Bint_1383).

## Reaction sequence 41 (genes listed for only part of it)
(1) UDP <=> dUDP. Reaction R02018 (nrdA, nrdB), as in step 7 of reaction sequence 39.
(2) dUDP <=> dUTP. Reaction R02331. No gene is listed for this step.
(3) dUTP <=> dUMP. dUTP + H2O <=> dUMP + Diphosphate (R02100, EC 3.6.1.23). Catalysed by dUTP diphosphatase: dut (Bint_1436).
(4) dUMP <=> dTMP. dUMP + 5,10-Methylenetetrahydrofolate <=> Dihydrofolate + dTMP (R02101, EC 2.1.1.45). Catalysed by thymidylate synthase: thyA (Bint_1733).
(5) dTMP <=> dTDP. ATP + dTMP <=> ADP + dTDP (R02094, EC 2.7.4.9). Catalysed by dTMP kinase: tdk (Bint_0189), Bint_0355.
(6) dTDP <=> dTTP. Reaction R02093. No gene is listed for this step.

## Reaction sequence 42 (genes listed for only part of it)
(1) D-Glucose 1-phosphate <=> CDP-glucose. CTP + D-Glucose 1-phosphate <=> Diphosphate + CDP-glucose (R00956, EC 2.7.7.33). Catalysed by glucose-1-phosphate cytidylyltransferase: rfbF (Bint_1443).
(2) CDP-glucose <=> CDP-4-dehydro-6-deoxy-D-glucose. CDP-glucose <=> CDP-4-dehydro-6-deoxy-D-glucose + H2O (R02426, EC 4.2.1.45). Catalysed by CDP-glucose 4,6-dehydratase: Bint_1444.
(3) CDP-4-dehydro-6-deoxy-D-glucose <=> CDP-4-dehydro-3,6-dideoxy-D-glucose. CDP-4-dehydro-3,6-dideoxy-D-glucose + NAD+ + H2O <=> CDP-4-dehydro-6-deoxy-D-glucose + NADH + H+ (R03391, EC 1.17.1.1). Catalysed by CDP-4-dehydro-6-deoxyglucose reductase, E1: Bint_1445. Alternatively: CDP-4-dehydro-3,6-dideoxy-D-glucose + NADP+ + H2O <=> CDP-4-dehydro-6-deoxy-D-glucose + NADPH + H+ (R03392, EC 1.17.1.1). Catalysed by CDP-4-dehydro-6-deoxyglucose reductase, E1: Bint_1445.
(4) CDP-4-dehydro-3,6-dideoxy-D-glucose <=> CDP-abequose. Reaction R08711. No gene is listed for this step.

## Reaction sequence 43
(1) Chorismate <=> Prephenate (R01715, EC 5.4.99.5). Catalysed by chorismate mutase / prephenate dehydratase: pheA (Bint_2243).
(2) Prephenate <=> 3-(4-Hydroxyphenyl)pyruvate. Prephenate + NAD+ <=> 3-(4-Hydroxyphenyl)pyruvate + CO2 + NADH + H+ (R01728, EC 1.3.1.12). Catalysed by prephenate dehydrogenase: tyrC (Bint_1668).
(3) 3-(4-Hydroxyphenyl)pyruvate <=> L-Tyrosine. L-Tyrosine + 2-Oxoglutarate <=> 3-(4-Hydroxyphenyl)pyruvate + L-Glutamate (R00734, EC 2.6.1.1, 2.6.1.9). Catalysed by aspartate aminotransferase: Bint_0909, aspC (Bint_0910); histidinol-phosphate aminotransferase: Bint_2630, hisC.

## Reaction sequence 44
(1) Dimethylallyl diphosphate + Isopentenyl diphosphate <=> Geranyl diphosphate. Dimethylallyl diphosphate + Isopentenyl diphosphate <=> Diphosphate + Geranyl diphosphate (R01658, EC 2.5.1.1). Catalysed by geranylgeranyl diphosphate synthase, type II: ispA (Bint_0553).
(2) Geranyl diphosphate + Isopentenyl diphosphate <=> trans,trans-Farnesyl diphosphate. Geranyl diphosphate + Isopentenyl diphosphate <=> Diphosphate + trans,trans-Farnesyl diphosphate (R02003, EC 2.5.1.10). Catalysed by geranylgeranyl diphosphate synthase, type II: ispA.
(3) trans,trans-Farnesyl diphosphate + Isopentenyl diphosphate <=> Geranylgeranyl diphosphate. trans,trans-Farnesyl diphosphate + Isopentenyl diphosphate <=> Diphosphate + Geranylgeranyl diphosphate (R02061, EC 2.5.1.29). Catalysed by geranylgeranyl diphosphate synthase, type II: ispA.

## Reaction sequence 45 (genes listed for only part of it)
(1) IMP <=> N6-(1,2-Dicarboxyethyl)-AMP. GTP + IMP + L-Aspartate <=> GDP + Orthophosphate + N6-(1,2-Dicarboxyethyl)-AMP (R01135, EC 6.3.4.4). Catalysed by adenylosuccinate synthase: purA (Bint_0056).
(2) N6-(1,2-Dicarboxyethyl)-AMP <=> AMP. N6-(1,2-Dicarboxyethyl)-AMP <=> Fumarate + AMP (R01083, EC 4.3.2.2). Catalysed by adenylosuccinate lyase: purB.
(3) AMP <=> ADP. ATP + AMP <=> 2 ADP (R00127, EC 2.7.4.3). Catalysed by adenylate kinase: adk (Bint_0907).
(4) ADP <=> ATP. Reaction R00331. No gene is listed for this step.

## Reaction sequence 46 (genes listed for only part of it)
(1) UMP <=> UDP. ATP + UMP <=> ADP + UDP (R00158, EC 2.7.4.22). Catalysed by uridylate kinase: pryH (Bint_1710).
(2) UDP <=> UTP. Reaction R00156. No gene is listed for this step.
(3) UTP <=> CTP. ATP + UTP + Ammonia <=> ADP + Orthophosphate + CTP (R00571, EC 6.3.4.2). Catalysed by CTP synthase: pyrG (Bint_0960). Alternatively: ATP + UTP + L-Glutamine + H2O <=> ADP + Orthophosphate + CTP + L-Glutamate (R00573, EC 6.3.4.2). Catalysed by CTP synthase: pyrG.
(4) CTP <=> CDP. Reaction R00570. No gene is listed for this step.

## Reaction sequence 47 (genes listed for only part of it)
(1) Pimeloyl-[acyl-carrier protein] <=> 8-Amino-7-oxononanoate. Reaction R10124. No gene is listed for this step.
(2) New starting compound: Pimeloyl-CoA <=> 8-Amino-7-oxononanoate. Reaction R03210. No gene is listed for this step.
(3) 8-Amino-7-oxononanoate <=> 7,8-Diaminononanoate. S-Adenosyl-L-methionine + 8-Amino-7-oxononanoate <=> S-Adenosyl-4-methylthio-2-oxobutanoate + 7,8-Diaminononanoate (R03231, EC 2.6.1.62). Catalysed by adenosylmethionine---8-amino-7-oxononanoate aminotransferase: bioA (Bint_2639).
(4) 7,8-Diaminononanoate <=> Dethiobiotin. ATP + 7,8-Diaminononanoate + CO2 <=> ADP + Orthophosphate + Dethiobiotin (R03182, EC 6.3.3.3). Catalysed by dethiobiotin synthetase: bioD (Bint_2638).
(5) Dethiobiotin <=> Biotin. Dethiobiotin + Sulfur donor + 2 S-Adenosyl-L-methionine + 2 e- + 2 H+ <=> Biotin + 2 L-Methionine + 2 5'-Deoxyadenosine (R01078, EC 2.8.1.6). Catalysed by biotin synthase: Bint_1945, bioB (Bint_2637).

## Reaction sequence 48 (genes listed for only part of it)
(1) Pyruvate <=> (R)-2-Methylmalate. Reaction R07399. No gene is listed for this step.
(2) (R)-2-Methylmalate <=> 2-Methylmaleate. (R)-2-Methylmalate <=> 2-Methylmaleate + H2O (R03896, EC 4.2.1.35). Catalysed by 3-isopropylmalate/(R)-2-methylmalate dehydratase large subunit: leuC; 3-isopropylmalate/(R)-2-methylmalate dehydratase small subunit: leuD.
(3) 2-Methylmaleate <=> D-erythro-3-Methylmalate. 2-Methylmaleate + H2O <=> D-erythro-3-Methylmalate (R03898, EC 4.2.1.35). Catalysed by 3-isopropylmalate/(R)-2-methylmalate dehydratase large subunit: leuC; 3-isopropylmalate/(R)-2-methylmalate dehydratase small subunit: leuD.
(4) D-erythro-3-Methylmalate <=> 2-Oxobutanoate. 2-Oxobutanoate + CO2 + NADH + H+ <=> D-erythro-3-Methylmalate + NAD+ (R00994, EC 1.1.1.85). Catalysed by 3-isopropylmalate dehydrogenase: leuB.

## Reaction sequence 49 (genes listed for only part of it)
(1) Acetyl-CoA <=> Malonyl-CoA. Reaction R00742. No gene is listed for this step.
(2) Malonyl-CoA <=> Malonyl-[acyl-carrier protein]. Malonyl-CoA + Acyl-carrier protein <=> CoA + Malonyl-[acyl-carrier protein] (R01626, EC 2.3.1.39). Catalysed by [acyl-carrier-protein] S-malonyltransferase: fabD (Bint_1706).
(3) From the substrate of step 1: Acetyl-CoA <=> Acetyl-[acyl-carrier protein]. Reaction R01624. No gene is listed for this step.
(4) Acetyl-[acyl-carrier protein] + Malonyl-[acyl-carrier protein] <=> Acetoacetyl-[acp]. Reaction R04355 (fabB, fabF), as in step 1 of reaction sequence 1.
* Alternative to steps 3-4: Acetyl-CoA + Malonyl-[acyl-carrier protein] <=> Acetoacetyl-[acp]. Acetyl-CoA + Malonyl-[acyl-carrier protein] <=> Acetoacetyl-[acp] + CoA + CO2 (R10707, EC 2.3.1.180). Catalysed by 3-oxoacyl-[acyl-carrier-protein] synthase III: fab (Bint_0260), fabH (Bint_0367), Bint_2881.

## Reaction sequence 50 (genes listed for only part of it)
(1) GMP <=> Guanosine. GMP + H2O <=> Guanosine + Orthophosphate (R01227, EC 3.1.3.5). Catalysed by 5'-nucleotidase: Bint_2048; 5'-nucleotidase: Bint_1648; 5'-nucleotidase / UDP-sugar diphosphatase: Bint_0845, ushA.
(2) Guanosine <=> Guanine. Guanosine + Orthophosphate <=> Guanine + alpha-D-Ribose 1-phosphate (R02147, EC 2.4.2.1). Catalysed by purine-nucleoside phosphorylase: deoD; purine-nucleoside/S-methyl-5'-thioadenosine phosphorylase / adenosine deaminase: Bint_2071.
(3) Guanine <=> Xanthine. Reaction R01676. No gene is listed for this step.
(4) Xanthine <=> Urate. Reaction R02103 (coxM), as in step 7 of reaction sequence 35.

## Reaction sequence 51 (genes listed for only part of it)
(1) Glycine + NAD+ <=> ADP-5-ethyl-4-methylthiazole-2-carboxylate. Reaction R12026. No gene is listed for this step.
(2) ADP-5-ethyl-4-methylthiazole-2-carboxylate <=> 2-(2-Carboxy-4-methylthiazol-5-yl)ethyl phosphate. Reaction R10711. No gene is listed for this step.
(3) New starting compound: Aminoimidazole ribotide <=> 4-Amino-2-methyl-5-(phosphooxymethyl)pyrimidine. Reaction R03472. No gene is listed for this step.
(4) 4-Amino-2-methyl-5-(phosphooxymethyl)pyrimidine <=> 4-Amino-5-hydroxymethyl-2-methylpyrimidine diphosphate. Reaction R04509 (thiD), as in step 3 of reaction sequence 18.
(5) 4-Amino-5-hydroxymethyl-2-methylpyrimidine diphosphate + 2-(2-Carboxy-4-methylthiazol-5-yl)ethyl phosphate <=> Thiamin monophosphate. 4-Amino-5-hydroxymethyl-2-methylpyrimidine diphosphate + 2-(2-Carboxy-4-methylthiazol-5-yl)ethyl phosphate <=> Thiamin monophosphate + Diphosphate + CO2 (R10712, EC 2.5.1.3). Catalysed by thiamine-phosphate pyrophosphorylase: thiE.
(6) Thiamin monophosphate <=> Thiamin diphosphate. ATP + Thiamin monophosphate <=> ADP + Thiamin diphosphate (R00617, EC 2.7.4.16). Catalysed by thiamine-monophosphate kinase: Bint_2877.

## Reaction sequence 52 (genes listed for only part of it)
(1) 3-Phospho-D-glycerate <=> 3-Phosphonooxypyruvate. 3-Phospho-D-glycerate + NAD+ <=> 3-Phosphonooxypyruvate + NADH + H+ (R01513, EC 1.1.1.95). Catalysed by D-3-phosphoglycerate dehydrogenase / 2-oxoglutarate reductase: serA (Bint_1254).
(2) 3-Phosphonooxypyruvate <=> O-Phospho-L-serine. Reaction R04173. No gene is listed for this step.
(3) O-Phospho-L-serine <=> L-Serine. O-Phospho-L-serine + H2O <=> L-Serine + Orthophosphate (R00582, EC 3.1.3.3). Catalysed by phosphoserine phosphatase: serB (Bint_1255).

## Reaction sequence 53 (genes listed for only part of it)
(1) L-Methionine <=> S-Adenosyl-L-methionine. Orthophosphate + Diphosphate + S-Adenosyl-L-methionine <=> ATP + L-Methionine + H2O (R00177, EC 2.5.1.6). Catalysed by S-adenosylmethionine synthetase: metK (Bint_2255).
(2) S-Adenosyl-L-methionine <=> S-Adenosyl-L-homocysteine. S-Adenosyl-L-methionine + DNA cytosine <=> S-Adenosyl-L-homocysteine + 5-Methylcytosine in DNA (R04858, EC 2.1.1.37). Catalysed by DNA (cytosine-5)-methyltransferase 1: Bint_2679.
(3) S-Adenosyl-L-homocysteine <=> L-Homocysteine. Reaction R00192. No gene is listed for this step.
(4) L-Serine + L-Homocysteine <=> L-Cystathionine. Reaction R01290. No gene is listed for this step.

## Reaction sequence 54
(1) Starch <=> D-Glucose 1-phosphate. Starch + Orthophosphate <=> Amylose + D-Glucose 1-phosphate (R02111, EC 2.4.1.1). Catalysed by glycogen phosphorylase: Bint_2272; 4-alpha-glucanotransferase: Bint_2172.
(2) D-Glucose 1-phosphate <=> D-Glucose 6-phosphate (R08639, EC 5.4.2.2). Catalysed by phosphoglucomutase: manB (Bint_2389).

## Reaction sequence 55 (genes listed for only part of it)
(1) Sedoheptulose 7-phosphate <=> D-glycero-alpha-D-manno-Heptose 7-phosphate (R09769, EC 5.3.1.28). Catalysed by D-sedoheptulose 7-phosphate isomerase: gmhA.
(2) D-glycero-alpha-D-manno-Heptose 7-phosphate <=> D-glycero-alpha-D-manno-Heptose 1,7-bisphosphate. Reaction R09770. No gene is listed for this step.
(3) D-glycero-alpha-D-manno-Heptose 1,7-bisphosphate <=> D-glycero-alpha-D-manno-Heptose 1-phosphate. D-glycero-alpha-D-manno-Heptose 1,7-bisphosphate + H2O <=> D-glycero-alpha-D-manno-Heptose 1-phosphate + Orthophosphate (R09771, EC 3.1.3.83). Catalysed by D-glycero-D-manno-heptose 1,7-bisphosphate phosphatase: Bint_0765.
(4) D-glycero-alpha-D-manno-Heptose 1-phosphate <=> GDP-D-glycero-alpha-D-manno-heptose. Reaction R09772. No gene is listed for this step.

## Reaction sequence 56 (genes listed for only part of it)
(1) UDP-glucose <=> UDP-glucuronate. UDP-glucose + H2O + 2 NAD+ <=> UDP-glucuronate + 2 NADH + 2 H+ (R00286, EC 1.1.1.22). Catalysed by UDPglucose 6-dehydrogenase: ugd (Bint_0767).
(2) UDP-glucuronate <=> UDP-D-xylose. UDP-glucuronate <=> UDP-D-xylose + CO2 (R01384, EC 4.1.1.35). Catalysed by UDP-glucuronate decarboxylase: Bint_0028.
(3) UDP-D-xylose <=> UDP-L-arabinose. Reaction R01473. No gene is listed for this step.

## Further reactions
* Hexanoyl-CoA <=> trans-Hex-2-enoyl-CoA. Hexanoyl-CoA + FAD <=> trans-Hex-2-enoyl-CoA + FADH2 (R04751, EC 1.3.8.1). Catalysed by butyryl-CoA dehydrogenase: acaD (Bint_2792).
* 3-Oxohexanoyl-CoA <=> Butanoyl-CoA + Acetyl-CoA. Acetyl-CoA + Butanoyl-CoA <=> CoA + 3-Oxohexanoyl-CoA (R01177, EC 2.3.1.9). Catalysed by acetyl-CoA C-acetyltransferase: Bint_1891, Bint_2876.
* Butanoyl-CoA <=> Crotonoyl-CoA. Butanoyl-CoA + FAD <=> FADH2 + Crotonoyl-CoA (R01175, EC 1.3.8.1). Catalysed by butyryl-CoA dehydrogenase: acaD.
* Crotonoyl-CoA <=> (S)-3-Hydroxybutanoyl-CoA. (S)-3-Hydroxybutanoyl-CoA <=> Crotonoyl-CoA + H2O (R03026, EC 4.2.1.150). Catalysed by short-chain-enoyl-CoA hydratase: crt (Bint_1890).
* Acetoacetyl-CoA <=> Acetyl-CoA. 2 Acetyl-CoA <=> CoA + Acetoacetyl-CoA (R00238, EC 2.3.1.9). Catalysed by acetyl-CoA C-acetyltransferase: Bint_1891, Bint_2876.
* trans,trans-Farnesyl diphosphate <=> Presqualene diphosphate. 2 trans,trans-Farnesyl diphosphate <=> Diphosphate + Presqualene diphosphate (R00702, EC 2.5.1.21). Catalysed by farnesyl-diphosphate farnesyltransferase: Bint_0560.
* Presqualene diphosphate <=> Squalene. Presqualene diphosphate + NADPH + H+ <=> Diphosphate + Squalene + NADP+ (R02872, EC 2.5.1.21). Catalysed by farnesyl-diphosphate farnesyltransferase: Bint_0560.
* 4-Hydroxy-2-oxopentanoate <=> Pyruvate + Acetaldehyde. Acetaldehyde + Pyruvate <=> 4-Hydroxy-2-oxopentanoate (R00750, EC 4.1.3.39). Catalysed by 4-hydroxy 2-oxovalerate aldolase: Bint_1446.
* Propanal <=> Propanoyl-CoA. Propanal + NAD+ + CoA <=> Propanoyl-CoA + NADH + H+ (R09097, EC 1.2.1.87). Catalysed by propionaldehyde dehydrogenase: Bint_1611.
* Acetyl-CoA <=> Pyruvate. 2 Reduced ferredoxin + Acetyl-CoA + CO2 + 2 H+ <=> 2 Oxidized ferredoxin + Pyruvate + CoA (R01196, EC 1.2.7.1, 1.2.7.11). Catalysed by pyruvate ferredoxin oxidoreductase alpha subunit: porA (Bint_2763); pyruvate ferredoxin oxidoreductase gamma subunit: porG (Bint_2764); 2-oxoglutarate/2-oxoacid ferredoxin oxidoreductase subunit alpha: porA6; 2-oxoglutarate/2-oxoacid ferredoxin oxidoreductase subunit beta: Bint_2757.
* Pyruvate <=> Oxaloacetate. ATP + Pyruvate + HCO3- <=> ADP + Orthophosphate + Oxaloacetate (R00344, EC 6.4.1.1). Catalysed by pyruvate carboxylase subunit B: Bint_1368.
* (R)-3-Hydroxybutanoyl-CoA <=> Crotonoyl-CoA. (R)-3-Hydroxybutanoyl-CoA <=> Crotonoyl-CoA + H2O (R03027, EC 4.2.1.55). Catalysed by 3-hydroxybutyryl-CoA dehydratase: Bint_2793.
* 2-Oxoglutarate <=> L-Glutamate. L-Glutamate + NADP+ + H2O <=> 2-Oxoglutarate + Ammonia + NADPH + H+ (R00248, EC 1.4.1.13, 1.4.1.4). Catalysed by glutamate dehydrogenase (NADP+): Bint_1761; glutamate synthase (NADPH) small chain: Bint_0629.
* D-Erythrose 4-phosphate + Glycerone phosphate <=> Sedoheptulose 1,7-bisphosphate. Sedoheptulose 1,7-bisphosphate <=> Glycerone phosphate + D-Erythrose 4-phosphate (R01829, EC 4.1.2.13). Catalysed by fructose-bisphosphate aldolase, class II: Bint_1785.
* 7,8-Dihydroneopterin 3'-triphosphate <=> 7,8-Dihydroneopterin. 7,8-Dihydroneopterin 3'-triphosphate + 3 H2O <=> 7,8-Dihydroneopterin + 3 Orthophosphate (R04620, EC 3.1.3.1). Catalysed by alkaline phosphatase: phoB (Bint_0586).
* Dihydropteroate <=> Dihydrofolate. ATP + Dihydropteroate + L-Glutamate <=> ADP + Orthophosphate + Dihydrofolate (R02237, EC 6.3.2.12, 6.3.2.17). Catalysed by dihydrofolate synthase / folylpolyglutamate synthase: folC (Bint_1748).
* Dihydrofolate <=> Tetrahydrofolate. Tetrahydrofolate + NAD+ <=> Dihydrofolate + NADH + H+ (R00936, EC 1.5.1.3). Catalysed by dihydrofolate reductase: folA (Bint_1732).
* Dihydrofolate <=> Tetrahydrofolate. Tetrahydrofolate + NADP+ <=> Dihydrofolate + NADPH + H+ (R00939, EC 1.5.1.3). Catalysed by dihydrofolate reductase: folA.
* 5'-Methylthioadenosine <=> 5-Methylthio-D-ribose. 5'-Methylthioadenosine + H2O <=> Adenine + 5-Methylthio-D-ribose (R01401, EC 3.2.2.9). Catalysed by adenosylhomocysteine nucleosidase: Bint_0851.
* 5-Methylthio-D-ribose <=> S-Methyl-5-thio-D-ribose 1-phosphate. ATP + 5-Methylthio-D-ribose <=> ADP + S-Methyl-5-thio-D-ribose 1-phosphate (R04143, EC 2.7.1.100). Catalysed by 5-methylthioribose kinase: Bint_0716, mtnK (Bint_0911).
* 5'-Methylthioadenosine <=> S-Methyl-5-thio-D-ribose 1-phosphate. 5'-Methylthioadenosine + Orthophosphate <=> Adenine + S-Methyl-5-thio-D-ribose 1-phosphate (R01402, EC 2.4.2.28). Catalysed by purine-nucleoside/S-methyl-5'-thioadenosine phosphorylase / adenosine deaminase: Bint_2071.
* S-Methyl-5-thio-D-ribose 1-phosphate <=> S-Methyl-5-thio-D-ribulose 1-phosphate (R04420, EC 5.3.1.23). Catalysed by methylthioribose-1-phosphate isomerase: Bint_0717, mtnA (Bint_0912).
* L-2-Aminoadipate <=> 2-Oxoadipate. L-2-Aminoadipate + 2-Oxoglutarate <=> 2-Oxoadipate + L-Glutamate (R01939, EC 2.6.1.39). Catalysed by 2-aminoadipate transaminase: Bint_1040.
* Hydroxypyruvate <=> D-Glycerate. D-Glycerate + NAD+ <=> Hydroxypyruvate + NADH + H+ (R01388, EC 1.1.1.29). Catalysed by glycerate dehydrogenase: Bint_2631.
* D-Glycerate <=> 2-Phospho-D-glycerate. D-Glycerate + ATP <=> 2-Phospho-D-glycerate + ADP (R08572, EC 2.7.1.165). Catalysed by glycerate 2-kinase: glxK (Bint_0387).
* alpha-D-Glucose 6-phosphate <=> beta-D-Glucose 6-phosphate (R02739, EC 5.3.1.9). Catalysed by glucose-6-phosphate isomerase: pgi.
* L-Glutamate <=> L-Glutamyl-tRNA(Glu). tRNA(Glu) + L-Glutamate + ATP <=> L-Glutamyl-tRNA(Glu) + Diphosphate + AMP (R05578, EC 6.1.1.24). Catalysed by nondiscriminating glutamyl-tRNA synthetase: gltX (Bint_1094).
* Protoporphyrin <=> Heme. Protoporphyrin + Fe2+ <=> Heme + 2 H+ (R00310, EC 4.98.1.1). Catalysed by protoporphyrin/coproporphyrin ferrochelatase: hemH (Bint_0940).
* 2-Phosphoglycolate <=> Glycolate. 2-Phosphoglycolate + H2O <=> Glycolate + Orthophosphate (R01334, EC 3.1.3.18). Catalysed by phosphoglycolate phosphatase: Bint_1001, Bint_1345.
* Glyoxylate + L-Glutamate <=> 2-Oxoglutarate + Glycine. Glycine + 2-Oxoglutarate <=> Glyoxylate + L-Glutamate (R00372, EC 2.6.1.-). Catalysed by 2-aminoadipate transaminase: Bint_1040.
* Glyoxylate <=> Glycine. L-Alanine + Glyoxylate <=> Pyruvate + Glycine (R00369, EC 2.6.1.-). Catalysed by 2-aminoadipate transaminase: Bint_1040.
* Uridine <=> alpha-D-Ribose 1-phosphate. Uridine + Orthophosphate <=> Uracil + alpha-D-Ribose 1-phosphate (R01876, EC 2.4.2.3). Catalysed by uridine phosphorylase: Bint_0300, udp (Bint_0301).
* D-Ribulose 1-phosphate <=> Glycerone phosphate. D-Ribulose 1-phosphate <=> Glycerone phosphate + Glycolaldehyde (R12696, EC 4.1.2.17). Catalysed by L-fuculose-phosphate aldolase: fucA (Bint_1819).
* L-Tyrosine <=> Iminoglycine. L-Tyrosine + S-Adenosyl-L-methionine + Reduced acceptor <=> Iminoglycine + 4-Cresol + 5'-Deoxyadenosine + L-Methionine + Acceptor (R10246, EC 4.1.99.19). Catalysed by 2-iminoacetate synthase: thiH (Bint_1947).
* beta-D-Glucuronoside <=> D-Glucuronate. H2O + beta-D-Glucuronoside <=> D-Glucuronate + Alcohol (R01478, EC 3.2.1.31). Catalysed by beta-glucuronidase: uidA (Bint_2438).
* D-Xylulose <=> D-Xylulose 5-phosphate. ATP + D-Xylulose <=> ADP + D-Xylulose 5-phosphate (R01639, EC 2.7.1.17). Catalysed by xylulokinase: Bint_1050, xylB (Bint_2642).
* N-Succinyl-2-L-amino-6-oxoheptanedioate <=> N-Succinyl-LL-2,6-diaminoheptanedioate. N-Succinyl-LL-2,6-diaminoheptanedioate + 2-Oxoglutarate <=> N-Succinyl-2-L-amino-6-oxoheptanedioate + L-Glutamate (R04475, EC 2.6.1.17). Catalysed by acetylornithine/N-succinyldiaminopimelate aminotransferase: argD.
* Adenosyl cobyrinate hexaamide <=> Adenosyl cobinamide. ATP + Adenosyl cobyrinate hexaamide + (R)-1-Aminopropan-2-ol <=> ADP + Orthophosphate + Adenosyl cobinamide (R07302, EC 6.3.1.10). Catalysed by adenosylcobinamide-phosphate synthase: cbiB (Bint_0499).
* Adenosyl cobyrinate hexaamide <=> Adenosyl cobinamide phosphate. Adenosyl cobyrinate hexaamide + D-1-Aminopropan-2-ol O-phosphate + ATP <=> Adenosyl cobinamide phosphate + ADP + Orthophosphate (R06529, EC 6.3.1.10). Catalysed by adenosylcobinamide-phosphate synthase: cbiB.
* N1-(5-Phospho-alpha-D-ribosyl)-5,6-dimethylbenzimidazole <=> alpha-Ribazole. N1-(5-Phospho-alpha-D-ribosyl)-5,6-dimethylbenzimidazole + H2O <=> alpha-Ribazole + Orthophosphate (R04594, EC 3.1.3.73). Catalysed by alpha-ribazole phosphatase: Bint_0500.
* (GlcA)2 (GlcNAc)1 (S)1 <=> (GlcA)1 (GlcNAc)1 (S)1. G13040 + H2O <=> G09660 + D-Glucuronate (R07818, EC 3.2.1.31). Catalysed by beta-glucuronidase: uidA.
* (3S)-3-Hydroxyadipyl-CoA <=> 3-Oxoadipyl-CoA. (3S)-3-Hydroxyadipyl-CoA + NAD+ <=> 3-Oxoadipyl-CoA + NADH + H+ (R06941, EC 1.1.1.157). Catalysed by 3-hydroxybutyryl-CoA dehydrogenase: Bint_1889.
* Coproporphyrin III <=> Fe-coproporphyrin III. Fe-coproporphyrin III + 2 H+ <=> Coproporphyrin III + Fe2+ (R11329, EC 4.99.1.9). Catalysed by protoporphyrin/coproporphyrin ferrochelatase: hemH.
* Nicotinate D-ribonucleotide <=> Deamino-NAD+. ATP + Nicotinate D-ribonucleotide <=> Diphosphate + Deamino-NAD+ (R03005, EC 2.7.7.1, 2.7.7.18). Catalysed by nicotinate-nucleotide adenylyltransferase: nadD (Bint_1776); HTH-type transcriptional regulator, transcriptional repressor of NAD biosynthesis genes: nadR (Bint_2252).
* Deamino-NAD+ <=> NAD+. ATP + Deamino-NAD+ + L-Glutamine + H2O <=> AMP + Diphosphate + NAD+ + L-Glutamate (R00257, EC 6.3.5.1). Catalysed by NAD+ synthase (glutamine-hydrolysing): nadE (Bint_1485).
* Oxaloacetate + Propanoyl-CoA <=> 2-Methylcitrate. 2-Methylcitrate + CoA <=> Propanoyl-CoA + Oxaloacetate + H2O (R00931, EC 2.3.3.5). Catalysed by 2-methylcitrate synthase: Bint_1256.
* (Z)-But-2-ene-1,2,3-tricarboxylate <=> (2S,3R)-3-Hydroxybutane-1,2,3-tricarboxylate. (2S,3R)-3-Hydroxybutane-1,2,3-tricarboxylate <=> (Z)-But-2-ene-1,2,3-tricarboxylate + H2O (R04425, EC 4.2.1.99). Catalysed by aconitate hydratase A / 2-methylisocitrate dehydratase: Bint_1258.
* Oxaloacetate <=> L-Aspartate. L-Aspartate + 2-Oxoglutarate <=> Oxaloacetate + L-Glutamate (R00355, EC 2.6.1.1). Catalysed by aspartate aminotransferase: Bint_0909, aspC.
* Anthraniloyl-CoA <=> 2-Methylquinolin-4-ol. Anthraniloyl-CoA + 2 Malonyl-CoA <=> 2-Methylquinolin-4-ol + 3 CO2 + 3 CoA (R12049, EC 2.3.1.-). Catalysed by acyl carrier protein: acpP (Bint_0868), acp (Bint_1281).
* Indoleglycerol phosphate <=> Indole. Indoleglycerol phosphate <=> Indole + D-Glyceraldehyde 3-phosphate (R02340, EC 4.2.1.20). Catalysed by tryptophan synthase beta chain: trpB (Bint_1844).
* Fumarate <=> Succinate. Fumarate + Coenzyme M + Coenzyme B <=> Succinate + Coenzyme M 7-mercaptoheptanoylthreonine-phosphate heterodisulfide (R10660, EC 1.3.4.1). Catalysed by fumarate reductase (CoM/CoB) subunit A: Bint_2001.
* 3-Phosphonopyruvate <=> Phosphonoacetaldehyde. 3-Phosphonopyruvate <=> Phosphonoacetaldehyde + CO2 (R04053, EC 4.1.1.82). Catalysed by phosphonopyruvate decarboxylase: Bint_1238.
* Thiamin monophosphate <=> Thiamine. Thiamin monophosphate + H2O <=> Thiamine + Orthophosphate (R02135, EC 3.1.3.1, 3.1.3.100). Catalysed by alkaline phosphatase: phoB; ribosome biogenesis GTPase / thiamine phosphate phosphatase: Bint_2093.
* 2-trans,6-trans-Farnesal <=> Farnesoic acid. 2-trans,6-trans-Farnesal + NAD+ + H2O <=> Farnesoic acid + NADH + H+ (R08146, EC 1.2.1.3). Catalysed by aldehyde dehydrogenase (NAD+): ywdH (Bint_1246).
* 5,6-Dihydrouracil <=> 3-Ureidopropionate. 5,6-Dihydrouracil + H2O <=> 3-Ureidopropionate (R02269, EC 3.5.2.2). Catalysed by dihydropyrimidinase: Bint_1927.
* (R)-5,6-Dihydrothymine <=> (R)-3-Ureidoisobutyrate. (R)-5,6-Dihydrothymine + H2O <=> (R)-3-Ureidoisobutyrate (R03055, EC 3.5.2.2). Catalysed by dihydropyrimidinase: Bint_1927.
* Carbamoyl phosphate <=> N-Carbamoyl-L-aspartate. Carbamoyl phosphate + L-Aspartate <=> Orthophosphate + N-Carbamoyl-L-aspartate (R01397, EC 2.1.3.2). Catalysed by aspartate carbamoyltransferase catalytic subunit: pyrB (Bint_1956).
* N-Carbamoyl-L-aspartate <=> (S)-Dihydroorotate. (S)-Dihydroorotate + H2O <=> N-Carbamoyl-L-aspartate (R01993, EC 3.5.2.3). Catalysed by dihydroorotase: Bint_1957.
* (S)-Dihydroorotate <=> Orotate. (S)-Dihydroorotate + NAD+ <=> Orotate + H+ + NADH (R01869, EC 1.3.1.14). Catalysed by dihydroorotate dehydrogenase electron transfer subunit: pyrK (Bint_0833); dihydroorotate dehydrogenase (NAD+) catalytic subunit: Bint_0832.
* Orotidine 5'-phosphate <=> UMP. Orotidine 5'-phosphate <=> UMP + CO2 (R00965, EC 4.1.1.23). Catalysed by orotidine-5'-phosphate decarboxylase: pyrFE (Bint_0831).
* 4-Imidazolone-5-propanoate <=> N-Formimino-L-glutamate. 4-Imidazolone-5-propanoate + H2O <=> N-Formimino-L-glutamate (R02288, EC 3.5.2.7). Catalysed by imidazolonepropionase: Bint_1037.
* S-Adenosyl-L-homocysteine <=> S-Ribosyl-L-homocysteine. S-Adenosyl-L-homocysteine + H2O <=> S-Ribosyl-L-homocysteine + Adenine (R00194, EC 3.2.2.9). Catalysed by adenosylhomocysteine nucleosidase: Bint_0851.
* Luteolin <=> Eriodictyol (R13069). Catalysed by flavone/flavonol reductase: Bint_0725.
* Apigenin <=> Naringenin (R13066). Catalysed by flavone/flavonol reductase: Bint_0725.
* Indoleglycerol phosphate <=> L-Tryptophan. L-Serine + Indoleglycerol phosphate <=> L-Tryptophan + D-Glyceraldehyde 3-phosphate + H2O (R02722, EC 4.2.1.20). Catalysed by tryptophan synthase beta chain: trpB.
* L-Arginine <=> L-Ornithine + Urea. L-Arginine + H2O <=> L-Ornithine + Urea (R00551, EC 3.5.3.1). Catalysed by arginase: rocF (Bint_2746).
* L-Aspartate <=> beta-Alanine. L-Aspartate <=> beta-Alanine + CO2 (R00489, EC 4.1.1.11). Catalysed by aspartate 1-decarboxylase: Bint_2053.
* (R)-Pantoate + beta-Alanine <=> Pantothenate. ATP + (R)-Pantoate + beta-Alanine <=> AMP + Diphosphate + Pantothenate (R02473, EC 6.3.2.1). Catalysed by pantoate--beta-alanine ligase: panC (Bint_2496).
* Propanoyl-CoA <=> Propenoyl-CoA. Electron-transferring flavoprotein + Propanoyl-CoA <=> Reduced electron-transferring flavoprotein + Propenoyl-CoA (R04432, EC 1.3.8.1). Catalysed by butyryl-CoA dehydrogenase: acaD.
* Ascorbate <=> L-Ascorbate 6-phosphate. Protein N(pi)-phospho-L-histidine + Ascorbate <=> Protein histidine + L-Ascorbate 6-phosphate (R07671, EC 2.7.1.194). Catalysed by ascorbate PTS system EIIA or EIIAB component: Bint_0481; ascorbate PTS system EIIB component: sgaB (Bint_1774); ascorbate PTS system EIIC component: Bint_0484.
* D-Galacturonate <=> D-Tagaturonate (R01983, EC 5.3.1.12). Catalysed by glucuronate isomerase: uxaC.
* L-Serine <=> Pyruvate. L-Serine <=> Pyruvate + Ammonia (R00220, EC 4.3.1.17). Catalysed by L-serine dehydratase: sdaA (Bint_2406), sdaB (Bint_2407).
* 3-Aminopropanal <=> beta-Alanine. 3-Aminopropanal + NAD+ + H2O <=> beta-Alanine + NADH + H+ (R00904, EC 1.2.1.3). Catalysed by aldehyde dehydrogenase (NAD+): ywdH.
* 8-Amino-7-(carboxyamino)nonanoate <=> Dethiobiotin. 8-Amino-7-(carboxyamino)nonanoate + ATP <=> Dethiobiotin + ADP + Orthophosphate (R12934, EC 6.3.3.3). Catalysed by dethiobiotin synthetase: bioD.
* UDP-2-acetamido-2-deoxy-alpha-D-ribo-hex-3-uluronate <=> UDP-2-acetamido-3-amino-2,3-dideoxy-alpha-D-glucuronate. UDP-2-acetamido-2-deoxy-alpha-D-ribo-hex-3-uluronate + L-Glutamate <=> UDP-2-acetamido-3-amino-2,3-dideoxy-alpha-D-glucuronate + 2-Oxoglutarate (R10141, EC 2.6.1.98). Catalysed by UDP-2-acetamido-2-deoxy-ribo-hexuluronate aminotransferase: Bint_0303.
* 1D-myo-Inositol 3-phosphate <=> myo-Inositol. 1D-myo-Inositol 3-phosphate + H2O <=> myo-Inositol + Orthophosphate (R01187, EC 3.1.3.25). Catalysed by myo-inositol-1(or 4)-monophosphatase: suhB (Bint_1689).
* N4-Acetylaminobutanal <=> 4-Acetamidobutanoate. N4-Acetylaminobutanal + NAD+ + H2O <=> 4-Acetamidobutanoate + NADH + H+ (R05050, EC 1.2.1.3). Catalysed by aldehyde dehydrogenase (NAD+): ywdH.
* 1-Acyl-sn-glycerol 3-phosphate <=> Phosphatidate. Phosphatidate + CoA <=> 1-Acyl-sn-glycerol 3-phosphate + Acyl-CoA (R02241, EC 2.3.1.51). Catalysed by 1-acyl-sn-glycerol-3-phosphate acyltransferase: plsC (Bint_1058).
* 2,5-Dioxopentanoate <=> 2-Oxoglutarate. 2,5-Dioxopentanoate + NADP+ + H2O <=> 2-Oxoglutarate + NADPH + H+ (R00264, EC 1.2.1.3). Catalysed by aldehyde dehydrogenase (NAD+): ywdH.
* (S)-1-Pyrroline-5-carboxylate <=> L-Proline. L-Proline + NAD+ <=> (S)-1-Pyrroline-5-carboxylate + NADH + H+ (R01248, EC 1.5.1.2). Catalysed by pyrroline-5-carboxylate reductase: proC.
* Prephenate <=> Phenylpyruvate. Prephenate <=> Phenylpyruvate + H2O + CO2 (R01373, EC 4.2.1.51). Catalysed by chorismate mutase / prephenate dehydratase: pheA.
* Phenylpyruvate <=> L-Phenylalanine. L-Phenylalanine + 2-Oxoglutarate <=> Phenylpyruvate + L-Glutamate (R00694, EC 2.6.1.1, 2.6.1.9). Catalysed by aspartate aminotransferase: Bint_0909, aspC; histidinol-phosphate aminotransferase: Bint_2630, hisC.
* alpha-D-Glucose 6-phosphate <=> D-Glucose 1-phosphate. D-Glucose 1-phosphate <=> alpha-D-Glucose 6-phosphate (R00959, EC 5.4.2.2). Catalysed by phosphoglucomutase: manB.
* Phosphatidate <=> CDP-diacylglycerol. CTP + Phosphatidate <=> Diphosphate + CDP-diacylglycerol (R01799, EC 2.7.7.41). Catalysed by phosphatidate cytidylyltransferase: cdsA (Bint_1697).
* L-Arogenate <=> L-Phenylalanine. L-Arogenate <=> L-Phenylalanine + H2O + CO2 (R00691, EC 4.2.1.51). Catalysed by chorismate mutase / prephenate dehydratase: pheA.

Name of this pathway: Metabolic pathways - Brachyspira intermedia
KEGG pathway bip01100
